ModelinRefCondition_mgdg181_c (bgoli/cbmpy-dev): Exchange and demand reactions
Organism: an organism or community that the file does not name
61 reactions.

Boundary reactions, cytosol, both ways: DNA; Cyanophycin (multi-Larginyl-poli [L--aspartic acid]) polimer (n); Growing PHB granule; N1-(alpha-D-ribosyl)-5,6-dimethylbenzimidazole.
Boundary reactions, extracellular space, both ways: Phosphate; Fe3+; potassium; Sulfate; H2O; Cu2+; Fe2+; magnesium; Bicarbonate; O2; Sodium; Mn2+; Molybdate; Nitrate; nickel; Calcium; Co2+; H+; Zinc.
Boundary reactions, extracellular space, leaves the system: L-Alanine; L-Glutamate; L-Lysine; Glycine; Ammonium; L-Malate; Succinate; Spermidine; L-Histidine; Cyanate; H2; Pyruvate; L-Leucine; Acetate; Citrate; L-Serine; L-Glutamine; butane-2,3-diol; Putrescine; L-Arginine; D-Glucose; Fumarate; L-Proline; Ethanol; Urea; D-Fructose; CO2; Carbon monoxide; Sucrose; 2-Oxoglutarate; 2-(beta-D-Glucosyl)-sn-glycerol.
Boundary reactions, cytosol, leaves the system: 1,2-Diacyl-3-beta-D-galactosyl-sn-glycerol (n-C18_1); Glycogen; 5-Methylthio-5-deoxy-D-ribulose 1-phosphate; PHB granule; DNA 5-methylcytosine; Cyanophycin (multi-Larginyl-poli [L--aspartic acid]) polimer (n+2).
Boundary reactions, extracellular space, enters the system: Photon.